Folate biosynthesis in Prevotella bivia DNF00320
Subsystem of Prevotella_bivia_DNF00320_RAST_fbamodel_SEED_model (opencobra/COBRA.papers), a genome-scale metabolic model of Prevotella bivia DNF00320. It holds 13 reactions and 10 genes.
The model file names no subsystems; reactions are grouped by the subsystem or pathway that their identifiers have in BiGG, VMH, KEGG or MetaCyc, so a group may be only a fragment of its pathway.

- L-Glutamine + Chorismate <-> L-Glutamate + ADC in the cytosol_0. chorismate:L-glutamine aminotransferase (EC 2.6.1.85), encoded by Prevotella_bivia_DNF00320.RAST.CDS.823.
- ATP + L-Glutamate + Dihydropteroate -> ADP + Phosphate + H+ + Dihydrofolate in the cytosol_0. 7,8-dihydropteroate:L-glutamate ligase (ADP-forming) (EC 6.3.2.12, 6.3.2.17), encoded by Prevotella_bivia_DNF00320.RAST.CDS.1391 and Prevotella_bivia_DNF00320.RAST.CDS.1391.
- ATP + L-Glutamate + Tetrahydrofolate -> ADP + Phosphate + H+ + THF-L-glutamate in the cytosol_0. Tetrahydrofolate:L-glutamate gamma-ligase (ADP-forming) (EC 6.3.2.17), encoded by Prevotella_bivia_DNF00320.RAST.CDS.1391 and Prevotella_bivia_DNF00320.RAST.CDS.1391.
- ADC -> Pyruvate + H+ + ABEE in the cytosol_0. 4-amino-4-deoxychorismate pyruvate-lyase (EC 4.1.3.38), encoded by Prevotella_bivia_DNF00320.RAST.CDS.824 or Prevotella_bivia_DNF00320.RAST.CDS.825.
- ABEE + 2-Amino-4-hydroxy-6-hydroxymethyl-7-8-dihydropteridinediphosphate -> PPi + H+ + Dihydropteroate in the cytosol_0. 2 amino 4 hydroxy 6 hydroxymethyl 7 8 dihydropteridine diphosphate 4 aminobenzoate 2 amino 4 hydroxydihydropteridine 6 methenyltransferase (EC 2.5.1.15), encoded by Prevotella_bivia_DNF00320.RAST.CDS.1026.
- ABEE + 6-hydroxymethyl dihydropterin <-> H2O + Dihydropteroate in the cytosol_0. 2 amino 4 hydroxy 6 hydroxymethyl 7 8 dihydropteridine 4 aminobenzoate 2 amino 4 hydroxydihydropteridine 6 methenyltransferase (EC 2.5.1.15), encoded by Prevotella_bivia_DNF00320.RAST.CDS.1026.
- H2O + GTP -> Formamidopyrimidine nucleoside triphosphate in the cytosol_0. GTP 8 9 hydrolase (EC 3.5.4.16), encoded by Prevotella_bivia_DNF00320.RAST.CDS.1672.
- H2O + Formamidopyrimidine nucleoside triphosphate <-> Formate + H+ + 2,5-Diaminopyrimidine nucleoside triphosphate in the cytosol_0. formamidopyrimidine nucleoside triphosphate amidohydrolase (EC 3.5.4.16), encoded by Prevotella_bivia_DNF00320.RAST.CDS.1672.
- 2,5-Diaminopyrimidine nucleoside triphosphate <-> 2,5-Diamino-6-(5'-triphosphoryl-3',4'-trihydroxy-2'-oxopentyl)- amino-4-oxopyrimidine in the cytosol_0. 2 5 Diaminopyrimidine nucleoside triphosphate mutase (EC 3.5.4.16), encoded by Prevotella_bivia_DNF00320.RAST.CDS.1672.
- 2,5-Diamino-6-(5'-triphosphoryl-3',4'-trihydroxy-2'-oxopentyl)- amino-4-oxopyrimidine -> H2O + 7,8-Dihydroneopterin 3'-triphosphate in the cytosol_0. 2 Amino 4 hydroxy 6 erythro 1 2 3 trihydroxypropyl dihydropteridine triphosphate hydrolase (EC 3.5.4.16), encoded by Prevotella_bivia_DNF00320.RAST.CDS.1672.
- 3 H2O + 7,8-Dihydroneopterin 3'-triphosphate -> 3 Phosphate + 3 H+ + Dihydroneopterin in the cytosol_0. 2 Amino 4 hydroxy 6 erythro 1 2 3 trihydroxypropyl dihydropteridine triphosphate phosphohydrolase alkaline optimum (EC 3.1.3.1), encoded by Prevotella_bivia_DNF00320.RAST.CDS.2014.
- Dihydroneopterin <-> Glycolaldehyde + 6-hydroxymethyl dihydropterin in the cytosol_0. 2 amino 4 hydroxy 6 D erythro 1 2 3 trihydroxypropyl 7 8 dihydropteridine glycolaldehyde lyase (EC 4.1.2.25), encoded by Prevotella_bivia_DNF00320.RAST.CDS.842.
- ATP + 6-hydroxymethyl dihydropterin -> AMP + H+ + 2-Amino-4-hydroxy-6-hydroxymethyl-7-8-dihydropteridinediphosphate in the cytosol_0. ATP 2 amino 4 hydroxy 6 hydroxymethyl 7 8 dihydropteridine 6 pyrophosphotransferase (EC 2.7.6.3), encoded by Prevotella_bivia_DNF00320.RAST.CDS.2213 or Prevotella_bivia_DNF00320.RAST.CDS.713.